Pantothenate and CoA biosynthesis in Gardnerella vaginalis
Subsystem of 2702.505 (emmamglass/bacterialvaginosis_interactions), a genome-scale metabolic model of Gardnerella vaginalis. It holds 11 reactions and 6 genes.
The model file names no subsystems; reactions are grouped by the subsystem or pathway that their identifiers have in BiGG, VMH, KEGG or MetaCyc, so a group may be only a fragment of its pathway.
Identifiers like gvh:HMPREF9231_0309 are KEGG genes, often of other species, which seem to stand in for this genome's matching genes.

1. CoA:apo-[acyl-carrier-protein] pantetheinephosphotransferase (rxn06023_c), EC 2.7.8.-, 2.7.8.7
   apo-ACP + CoA <=> ACP + Adenosine 3-5-bisphosphate  (cytosol)
   Genes: gvh:HMPREF9231_0309

2. ATP:pantothenate 4'-phosphotransferase (rxn02128_c), EC 2.7.1.33, 2.7.1.34
   Pantetheine + ATP <=> Phosphopantetheine + ADP + H+  (cytosol)
   Genes: gvh:HMPREF9231_0649

3. Pantetheine-Phosphate Adenylyltransferase (rxn32643_c), EC 2.7.7.3
   Phosphopantetheine + ATP => PPi + Dephospho-CoA  (cytosol)
   Genes: gvh:HMPREF9231_0402

4. Dephospho-Coa Kinase (rxn33067_c), EC 2.7.1.24
   Dephospho-CoA + ATP => ADP + CoA + H+  (cytosol)
   Genes: gva:HMPREF0424_0605

5. ATP:pantothenate 4'-phosphotransferase (rxn03047_c), EC 2.7.1.33
   N-Pantothenoylcysteine + ATP <=> (R)-4'-Phosphopantothenoyl-L-cysteine + ADP + H+  (cytosol)
   Genes: gvh:HMPREF9231_0649

6. Acetolactate Synthase (rxn33164_c), EC 2.2.1.6
   2 Pyruvate + H+ => ALCTT + CO2  (cytosol)
   Genes: gvh:HMPREF9231_0674

7. 5,10-Methylenetetrahydrofolate:3-Methyl-2-Oxobutanoate Hydroxymethyltransferase (rxn00912_c), EC 2.1.2.11
   H2O + 3-Methyl-2-oxobutanoate + 5-10-Methylenetetrahydrofolate <=> Tetrahydrofolate + 2-Dehydropantoate  (cytosol)

8. (R)-Pantoate:NADP+ 2-oxidoreductase (rxn37906_c), EC 1.1.1.169
   Pantoate + NADP <=> 2-Dehydropantoate + NADPH + H+  (cytosol)
   Genes: gvh:HMPREF9231_0081

9. (R)-pantetheine amidohydrolase (rxn02130_c), EC 3.5.1.92
   H2O + Pantetheine <=> PAN + Cysteamine  (cytosol)

10. ATP:pantothenate 4'-phosphotransferase (rxn12510_c), EC 2.7.1.33
   PAN + ATP <=> 4-phosphopantothenate + ADP + H+  (cytosol)
   Genes: gvh:HMPREF9231_0649

11. Pantothenate amidohydrolase (rxn01792_c), EC 3.5.1.22
   H2O + PAN <=> beta-Alanine + Pantoate  (cytosol)

Genes: gva:HMPREF0424_0605, gvh:HMPREF9231_0309, gvh:HMPREF9231_0402, gvh:HMPREF9231_0649, gvh:HMPREF9231_0081, gvh:HMPREF9231_0674